One subsystem of FastCoreTest (opencobra/cobratoolbox), a genome-scale metabolic model of Homo sapiens: 8 reactions and 100 genes (part 3 of 3).

8. cytochrome c oxidase, mitochondrial Complex IV
   7.92 H+ [mitochondrion] + O2 [mitochondrion] + 4 Ferrocytochrome C [mitochondrion] → 1.96 H2O [mitochondrion] + 4 H+ [cytosol] + 4 Ferricytochrome c [mitochondrion] + 0.02 superoxide [mitochondrion]
   Genes: (COX8A) and (COX7A2) and (COX5B) and (COX4I1) and (COX8C) and (COX7A2L) and (COX7C) and (MT-CO1) and (COX7B) and (COX6A2) and (COX6C) and (MT-CO2) and (COX5A) and (COX6B2) and (MT-CO3) and (COX7B2) and (COX7A1) and (COX6B1) and (COX4I2) and (COX6A1)
   Evidence: PMID 10869362, 12241082
   Note: TV, 2% O2 lost in O2-

Subsystem: Oxidative phosphorylation